Benzoate degradation - Pasteurella multocida subsp. multocida Pm70
KEGG pathway pmu00362
Organism: Pasteurella multocida subsp. multocida Pm70 (Prokaryotes > Bacteria > other Gammaproteobacteria > Pasteurella)
Derived from the reference map by orthology, which does not show that the pathway is active here.
Class: Metabolism > Xenobiotics biodegradation and metabolism

## Reactions
- Cyclohexane-1-carboxylate => trans-4-Hydroxycyclohexanecarboxylate. Cyclohexane-1-carboxylate + 2 Reduced ferredoxin + Oxygen + 2 H+ <=> trans-4-Hydroxycyclohexanecarboxylate + 2 Oxidized ferredoxin + H2O (R13327, EC 1.14.15.40). Catalysed by ferredoxin, 2Fe-2S: fdx-1 (PM0323).
- Glutaconyl-1-CoA => Crotonoyl-CoA. Glutaconyl-1-CoA <=> Crotonoyl-CoA + CO2 (R03028, EC 1.3.8.6, 7.2.4.5). Catalysed by carboxybiotin decarboxylase: PM1423.
